Fatty acid oxidation in Ruminococcus gnavus ATCC 29149
Subsystem of AGORA 1.03 Ruminococcus gnavus ATCC 29149, a genome-scale metabolic model of Ruminococcus gnavus ATCC 29149. It holds 7 reactions and 4 genes.

reaction | equation | compartment | EC | gene rule | PMID
acetyl-CoA C-acyltransferase (butanoyl-CoA) (r) | Acetyl-CoA + Butanoyl-CoA <=> 3-Oxohexanoyl-CoA + Coenzyme A | cytosol | 2.3.1.16, 2.3.1.9 | - | -
acetyl-CoA C-acyltransferase (hexanoyl-CoA) (r) | Acetyl-CoA + Hexanoyl-CoA (n-C6:0CoA) <=> 3-Oxooctanoyl-CoA + Coenzyme A | cytosol | 2.3.1.9 | - | -
acetyl-CoA C-acyltransferase (octanoyl-CoA) (r) | Acetyl-CoA + Octanoyl-CoA (n-C8:0CoA) <=> 3-Oxodecanoyl-CoA + Coenzyme A | cytosol | 2.3.1.16, 2.3.1.9 | - | -
acetyl-CoA C-acyltransferase (decanoyl-CoA) (r) | Acetyl-CoA + Decanoyl-CoA (n-C10:0CoA) <=> 3-Oxododecanoyl-CoA + Coenzyme A | cytosol | 2.3.1.9 | - | -
Acetyl Coenzyme A Carboxylase | Acetyl-CoA + ATP + Bicarbonate => ADP + proton + Malonyl-CoA + hydrogenphosphate | cytosol | 6.4.1.2 | 411470.6.peg.275 | -
Malonyl Coenzyme A-Acp Transacylase | acyl carrier protein + Malonyl-CoA <=> Coenzyme A + Malonyl-[acyl-carrier protein] | cytosol | 2.3.1.-, 2.3.1.0, 2.3.1.39 | 411470.6.peg.1434 | -
Acetyl Coenzyme A Acp Transacylase | acyl carrier protein + Acetyl-CoA <=> Acetyl-ACP + Coenzyme A | cytosol | 2.3.1.-, 2.3.1.179, 2.3.1.180 | 411470.6.peg.1431 and 411470.6.peg.1436 | -

Genes: 411470.6.peg.275, 411470.6.peg.1431, 411470.6.peg.1436, 411470.6.peg.1434